Ascorbate and aldarate metabolism in Escherichia coli O157:H7 str. EDL933
Subsystem of Path2Models BMID000000141006, a genome-scale metabolic model of Escherichia coli O157:H7 str. EDL933. It holds 11 reactions and 15 genes.
The model assigns no subsystems; reactions are grouped by the KEGG pathway of their KEGG reaction, so a group may be only a fragment of its pathway. Arrows are two-way because the pipeline did not curate directions.

1. L-ribulose-5-phosphate 4-epimerase, EC 5.1.3.4
   D-xylulose 5-phosphate(2-) ⇌ L-ribulose 5-phosphate(2-)  (intracellular)
   Genes: Z0069 or Z5807
   KEGG R05850

2. L-ribulose-5-phosphate 3-epimerase, EC 5.-.-.-, 5.1.3.1, 5.1.3.22
   L-xylulose 5-phosphate(2-) ⇌ L-ribulose 5-phosphate(2-)  (intracellular)
   Genes: Z5806
   KEGG R03244

3. UDP-glucose:NAD+ 6-oxidoreductase, EC 1.1.1.22
   H2O + UDP-D-glucose(2-) + 2 NAD(+) ⇌ 3 H(+) + 2 NADH(2-) + UDP-alpha-D-glucuronate(3-)  (intracellular)
   Genes: Z3190
   KEGG R00286

4. R07671, EC 2.7.1.69
   ascorbate + Protein N(pi)-phospho-L-histidine ⇌ Protein histidine + L-ascorbate-6-phosphate  (intracellular)
   Genes: Z0140 or Z1087 or Z1088 or Z5802 or Z5803 or Z5804
   KEGG R07671

5. R07677, EC 3.1.1.-
   H2O + L-ascorbate-6-phosphate ⇌ H(+) + 3-dehydro-L-gulonate 6-phosphate  (intracellular)
   Genes: Z5801
   KEGG R07677

6. 3-dehydro-L-gulonate-6-phosphate carboxy-lyase, EC 4.1.1.85
   H(+) + 3-dehydro-L-gulonate 6-phosphate ⇌ L-xylulose 5-phosphate(2-) + CO(2)  (intracellular)
   Genes: Z5805
   KEGG R07125

7. R03277, EC 4.1.2.20
   pyruvate + 2-hydroxy-3-oxopropanoate ⇌ 2-dehydro-3-deoxy-D-glucarate(2-)  (intracellular)
   Genes: Z4478
   KEGG R03277

8. D-glucarate hydro-lyase, EC 4.2.1.40
   H2O + 2-dehydro-3-deoxy-D-glucarate(2-) ⇌ D-glucarate  (intracellular)
   Genes: Z4102
   KEGG R08056

9. D-Glucarate hydro-lyase, EC 4.2.1.40
   H2O + 5-dehydro-4-deoxy-D-glucarate(2-) ⇌ D-glucarate  (intracellular)
   Genes: Z4102
   KEGG R02752

10. 5-Dehydro-4-deoxy-D-glucarate tartronate-semialdehyde-lyase, EC 4.1.2.20
   pyruvate + 2-hydroxy-3-oxopropanoate ⇌ 5-dehydro-4-deoxy-D-glucarate(2-)  (intracellular)
   Genes: Z4478
   KEGG R02754

11. galactarate hydro-lyase (5-dehydro-4-deoxy-D-glucarate-forming), EC 4.2.1.42
   H2O + 5-dehydro-4-deoxy-D-glucarate(2-) ⇌ D-galactarate  (intracellular)
   Genes: Z4480
   KEGG R05608